iSF_1195 (pascalaldo/bigg_models_data): Exchange and demand reactions
Organism: an organism or community that the file does not name
220 reactions.

Boundary reactions, cytosol, leaves the system: p-Cresol; Aminoacetaldehyde; (2R,4S)-2-methyl-2,3,3,4-tetrahydroxytetrahydrofuran; Oxamate.
Boundary reactions, extracellular space, leaves the system: (R)-Propane-1,2-diol; (S)-Propane-1,2-diol; 1,4-alpha-D-glucan; 2',3'-Cyclic AMP; 2',3'-Cyclic CMP; 2',3'-Cyclic GMP; 2',3'-Cyclic UMP; 2,3-diaminopropionate; meso-2,6-Diaminoheptanedioate; 3,4-Dihydroxyphenylacetaldehyde; 3'-AMP; 3'-cmp; 3'-GMP; 3-hydroxycinnamic acid; 3-Hydroxypropanoate; 3-(3-hydroxy-phenyl)propionate; 3'-UMP; 5-Dehydro-D-gluconate; 5-Methylthio-D-ribose; L-alanine-D-glutamate; L-alanine-D-glutamate-meso-2,6-diaminoheptanedioate; L-alanine-D-glutamate-meso-2,6-diaminoheptanedioate-D-alanine; L-alanine-L-glutamate; N-Acetyl-D-galactosamine 1-phosphate; N-Acetyl-D-glucosamine 1-phosphate; N-Acetylmuramate; 4-Amino-4-deoxy-L-arabinose modified core oligosaccharide lipid A; O-Acetyl-L-serine; silver; Agmatine; beta-Alanine; D-Alanine; L-Alanine; D-Allose; N-Acetyl-D-glucosamine(anhydrous)N-Acetylmuramic acid; L-Arabinose; aerobactin minus Fe3; Aerobactin; L-Arginine; L-Ascorbate; L-Asparagine; L-Aspartate; Chloramphenicol; core oligosaccharide lipid A; core oligosaccharide lipid A diphosphate; coprogen; coprogen unloaded (no Fe(III)); D-Carnitine; Cu+; Hydrogen cyanide; D-Cysteine; L-Cysteine; Deoxyadenosine; dAMP; Decanoate (n-C10:0); dCMP; dGMP; Dihydroxyacetone; dIMP; doxorubicin; dUMP; (enterobacterial common antigen)x4 core oligosaccharide lipid A; phosphoethanolamine KDO(2)-lipid (A); Enterochelin; D-Fructose 6-phosphate; Fe(III)dicitrate; ferric 2,3-dihydroxybenzoylserine; Fe(III)hydroxamate; Fe(III)hydoxamate, unloaded; Ferrichrome minus Fe(III); Fe-enterobactin; ferroxamine; ferroxamine minus Fe(3); fructoselysine; L-Fucose; fusidic acid; D-Glucose 1-phosphate; sn-Glycero-3-phosphocholine; sn-Glycero-3-phosphoethanolamine; Glycerophosphoglycerol; sn-Glycero-3-phospho-1-inositol; Glycerophosphoserine; beta D-Galactose; alpha-D-Galactose 1-phosphate; D-Galactarate; D-Galactonate; L-Galactonate; D-Glucosamine 6-phosphate; GDP; D-Glucuronate 1-phosphate; L-Glutamine; L-Glutamate; D-Glyceraldehyde; (R)-Glycerate; Glycerol 2-phosphate; GMP; hepta-acylated core oligosaccharide lipid A (E. coli); hepta-acylated KDO(2)-lipid (A); Hexadecenoate (n-C16:1); L-Histidine; L-Homoserine; Hexanoate (n-C6:0); L-Idonate; L-Isoleucine; IMP; KDO(2)-lipid IV(A); D-Lactate; L-Lactate; L-Leucine; KDO(2)-lipid (A); cold adapted KDO(2)-lipid (A); Lipoate; L-Lysine; L-Lyxose; D-Malate; L-Malate; Maltopentaose; Maltotetraose; 2(alpha-D-Mannosyl)-D-glycerate; D-Methionine; L-methionine-R-sulfoxide; L-Methionine Sulfoxide; minocycline; myo-Inositol hexakisphosphate; S-Methyl-L-methionine; novobiocin; (O16 antigen)x4 core oligosaccharide lipid A; Superoxide anion; octanoate (n-C8:0); Phenylacetaldehyde; L-Phenylalanine; (R)-Pantothenate; L-Proline; L-Prolinylglycine; psicoselysine; O-Phospho-L-serine; Quinate; alpha-D-Ribose 5-phosphate; rifampin; D-Ribose; D-Sorbitol; D-Serine; L-Serine; sulfur dioxide; D-tartrate; L-tartrate; Thiocyanate; L-Threonine; L-Threonine O-3-phosphate; L-Tryptophan.
Boundary reactions, extracellular space, leaves the system: tetradecenoate (n-C14:1); tetracycline; L-Tyrosine; Phosphotyrosine; UDP-N-acetyl-D-glucosamine; UDP-N-acetyl-D-galactosamine; UDPglucose; UDPgalactose; UDP-D-glucuronate; UMP; L-Valine; Xanthosine 5'-phosphate; D-Xylose; L-Xylulose; Ferrioxamine-B-fe; Ferrioxamine-B; tricarballylate; Trithionate; 4-Hydroxy-L-threonine; Ferrioxamine-E-fe; Ferrioxamine-E; L-Cystine; 2-3-dihydroxybenzoylserine trimer; Salmochelin-S4; Salmochelin-S2-Fe-III; 2-3-dihydroxybenzoylserine trimer-Fe-III; Salmochelin-S4-Fe-III; D-Glycerate-2-phosphate; Formamide; Membrane LPS mixture; Salmochelin-SX; 2-Aminoethylphosphonate; Isocitrate; Phosphoenolpyruvate; 1-deoxy-D-xylulose; O-antigen-x20-core-oligosaccharide-lipid-A; residual-atoms-of-reaction-DMBZIDSYN; Undecaprenyl diphosphate galactose-rhamnose-mannose-abequose-acetyl; Salmochelin-S2; N-Ribosylnicotinamide; Aminoimidazole-riboside; 3-Phospho-D-glycerate; Ferrioxamine-G-fe; Undecaprenyl diphosphate galactose-rhamnose-mannose-abequose; D-Tagatose; L-gulonate; Ferrioxamine-G; Ribitol; D-Arabitol; Iron; KO-KDO-LIPID A; 3 Hydroxyphenylacetic acid; 4 Hydroxyphenylacetic acid; 3 Nitrotyramine; 6 Aminopenicillanic acid; Penicillin G; O6 antigen x4 core oligosaccharide lipid A; D-Arabinose; 4-Hydroxyphenylacetate.
Boundary reactions, extracellular space, both ways: D-Glucose; L-Methionine; selenite; tungstate.
Boundary reactions, extracellular space, closed by default: Chitobiose.
Boundary reactions, periplasm, leaves the system: 2 3 2'3' Tetrakis beta hydroxymyristoyl D glucosaminyl 1 6 beta D glucosamine 1 4' bisphosphate.
Boundary reactions, cytosol, both ways: 5,6,7,8-Tetrahydrofolate.